One subsystem of E. coli iJR904 (bioasp/meneco-pp), a genome-scale metabolic model of an organism or community that the file does not name: 60 reactions.
The model file names no subsystems; reactions are grouped by the subsystem or pathway that their identifiers have in BiGG, VMH, KEGG or MetaCyc, so a group may be only a fragment of its pathway.

1. Adenosine deaminase, EC 3.5.4.4
   Adenosine + H2O + H+ → Inosine + Ammonium  (cytosol)

2. Insosine kinase, EC 2.7.1.73
   ATP C10H12N5O13P3 + Inosine → IMP C10H11N4O8P + ADP C10H12N5O10P2 + H+  (cytosol)

3. 5'-nucleotidase (IMP), EC 3.1.3.5, 3.1.3.99
   H2O + IMP C10H11N4O8P → Inosine + Phosphate  (cytosol)

4. Purine-nucleoside phosphorylase (Inosine), EC 2.4.2.1, 2.4.2.15
   Inosine + Phosphate ⇌ Hypoxanthine + Alpha-D-Ribose 1-phosphate  (cytosol)

5. Hypoxanthine phosphoribosyltransferase (Hypoxanthine), EC 2.4.2.8
   Hypoxanthine + 5-Phospho-alpha-D-ribose 1-diphosphate → IMP C10H11N4O8P + Diphosphate  (cytosol)

6. Purine-nucleoside phosphorylase (Deoxyinosine), EC 2.4.2.1, 2.4.2.4
   Deoxyinosine + Phosphate ⇌ Hypoxanthine + 2-Deoxy-D-ribose 1-phosphate  (cytosol)

7. Purine-nucleoside phosphorylase (Deoxyadenosine), EC 2.4.2.1
   dad-2 + Phosphate ⇌ Adenine + 2-Deoxy-D-ribose 1-phosphate  (cytosol)

8. Purine-nucleoside phosphorylase (Deoxyguanosine), EC 2.4.2.1, 2.4.2.4
   Deoxyguanosine + Phosphate ⇌ Guanine + 2-Deoxy-D-ribose 1-phosphate  (cytosol)

9. Thymidine phosphorylase, EC 2.4.2.2, 2.4.2.4
   Phosphate + Thymidine C10H14N2O5 ⇌ Thymine C5H6N2O2 + 2-Deoxy-D-ribose 1-phosphate  (cytosol)

10. Purine-nucleoside phosphorylase (Guanosine), EC 2.4.2.1, 2.4.2.15
   Guanosine + Phosphate ⇌ Alpha-D-Ribose 1-phosphate + Guanine  (cytosol)

11. Purine-nucleoside phosphorylase (Adenosine), EC 2.4.2.1
   Adenosine + Phosphate ⇌ Alpha-D-Ribose 1-phosphate + Adenine  (cytosol)

12. Adenine deaminase, EC 3.5.4.2
   Adenine + H2O + H+ → Hypoxanthine + Ammonium  (cytosol)

13. Adenine phosphoribosyltransferase, EC 2.4.2.7, 2.4.2.8
   Adenine + 5-Phospho-alpha-D-ribose 1-diphosphate → Diphosphate + AMP C10H12N5O7P  (cytosol)

14. Purine-nucleoside phosphorylase (Xanthosine), EC 2.4.2.-, 2.4.2.1
   Phosphate + Xanthosine ⇌ Alpha-D-Ribose 1-phosphate + Xanthine  (cytosol)

15. Pyrimidine-nucleoside phosphorylase (uracil), EC 2.4.2.2, 2.4.2.3
   Phosphate + Uridine ⇌ Alpha-D-Ribose 1-phosphate + Uracil  (cytosol)

16. Uracil phosphoribosyltransferase, EC 2.4.2.9
   5-Phospho-alpha-D-ribose 1-diphosphate + Uracil → UMP C9H11N2O9P + Diphosphate  (cytosol)

17. 5'-nucleotidase (UMP), EC 3.1.3.5
   H2O + UMP C9H11N2O9P → Uridine + Phosphate  (cytosol)

18. UMP kinase, EC 2.7.4.14, 2.7.4.22, 2.7.4.4
   ATP C10H12N5O13P3 + UMP C9H11N2O9P ⇌ ADP C10H12N5O10P2 + UDP C9H11N2O12P2  (cytosol)

19. Nucleoside-diphosphate kinase (ATP:UDP), EC 2.7.4.6
   ATP C10H12N5O13P3 + UDP C9H11N2O12P2 ⇌ ADP C10H12N5O10P2 + UTP C9H11N2O15P3  (cytosol)

20. Ribonucleoside triphosphate reductase  UTP, EC 1.17.4.2
   Reduced thioredoxin + UTP C9H11N2O15P3 → H2O + Oxidized thioredoxin + DUTP C9H11N2O14P3  (cytosol)

21. DUTP diphosphatase, EC 3.6.1.-, 3.6.1.23, 3.6.1.9
   DUTP C9H11N2O14P3 + H2O → DUMP C9H11N2O8P + H+ + Diphosphate  (cytosol)

22. Ribonucleoside-diphosphate reductase (UDP), EC 1.17.4.1
   Reduced thioredoxin + UDP C9H11N2O12P2 → H2O + Oxidized thioredoxin + DUDP C9H11N2O11P2  (cytosol)

23. Xanthine phosphoribosyltransferase, EC 2.4.2.22, 2.4.2.8
   5-Phospho-alpha-D-ribose 1-diphosphate + Xanthine → Diphosphate + Xanthosine 5'-phosphate  (cytosol)

24. 5'-nucleotidase (XMP), EC 3.1.3.5
   H2O + Xanthosine 5'-phosphate → Xanthosine + Phosphate  (cytosol)

25. Adenylate kinase, EC 2.7.4.3
   AMP C10H12N5O7P + ATP C10H12N5O13P3 ⇌ 2 ADP C10H12N5O10P2  (cytosol)

26. Adentylate kinase (GTP), EC 2.7.4.10, 2.7.4.4
   AMP C10H12N5O7P + GTP C10H12N5O14P3 ⇌ ADP C10H12N5O10P2 + GDP C10H12N5O11P2  (cytosol)

27. Adentylate kinase (ITP)
   AMP C10H12N5O7P + ITP C10H11N4O14P3 ⇌ ADP C10H12N5O10P2 + IDP C10H11N4O11P2  (cytosol)

28. Ap4A hydrolase, EC 3.6.1.41
   P1,P4-Bis(5'-adenosyl) tetraphosphate + H2O → 2 ADP C10H12N5O10P2 + 2 H+  (cytosol)

29. Ap5A hydrolase, EC 3.6.1.61
   P1,P5-Bis(5'-adenosyl) pentaphosphate + H2O → ATP C10H12N5O13P3 + ADP C10H12N5O10P2 + 2 H+  (cytosol)

30. Deoxyuridine kinase (ATP:Deoxyuridine), EC 2.7.1.145, 2.7.1.21
   ATP C10H12N5O13P3 + Deoxyuridine → DUMP C9H11N2O8P + ADP C10H12N5O10P2 + H+  (cytosol)

31. Nucleoside-diphosphate kinase (ATP:GDP), EC 2.7.4.6
   ATP C10H12N5O13P3 + GDP C10H12N5O11P2 ⇌ ADP C10H12N5O10P2 + GTP C10H12N5O14P3  (cytosol)

32. Nucleoside-diphosphate kinase (ATP:dTDP), EC 2.7.4.6
   ATP C10H12N5O13P3 + DTDP C10H13N2O11P2 ⇌ ADP C10H12N5O10P2 + DTTP C10H13N2O14P3  (cytosol)

33. 5'-nucleotidase (dAMP), EC 3.1.3.5, 3.1.3.89
   DAMP C10H12N5O6P + H2O → Phosphate + dad-2  (cytosol)

34. Deoxyadenosine deaminase, EC 3.5.4.4
   dad-2 + H2O + H+ → Deoxyinosine + Ammonium  (cytosol)

35. Nucleoside triphosphate pyrophosphorylase (gtp), EC 3.6.1.-, 3.6.1.8, 3.6.1.9
   GTP C10H12N5O14P3 + H2O → H+ + GMP C10H12N5O8P + Diphosphate  (cytosol)

36. Guanylate kinase (GMP:ATP), EC 2.7.4.8
   ATP C10H12N5O13P3 + GMP C10H12N5O8P ⇌ ADP C10H12N5O10P2 + GDP C10H12N5O11P2  (cytosol)

37. Nucleoside triphosphate pyrophosphorylase (atp), EC 3.6.1.8, 3.6.1.9
   ATP C10H12N5O13P3 + H2O → H+ + Diphosphate + AMP C10H12N5O7P  (cytosol)

38. Nucleoside triphosphate tripolyhydrolase
   GTP C10H12N5O14P3 + H2O → Guanosine + Inorganic triphosphate  (cytosol)

39. Guanosine kinase, EC 2.7.1.73
   ATP C10H12N5O13P3 + Guanosine → ADP C10H12N5O10P2 + H+ + GMP C10H12N5O8P  (cytosol)

40. Ribonucleoside-diphosphate reductase (ADP), EC 1.17.4.1
   ADP C10H12N5O10P2 + Reduced thioredoxin → H2O + Oxidized thioredoxin + DADP C10H12N5O9P2  (cytosol)

41. Nucleoside-diphosphate kinase (ATP:dADP), EC 2.7.4.6
   ATP C10H12N5O13P3 + DADP C10H12N5O9P2 ⇌ ADP C10H12N5O10P2 + DATP C10H12N5O12P3  (cytosol)

42. Ribonucleoside-diphosphate reductase (GDP), EC 1.17.4.1
   GDP C10H12N5O11P2 + Reduced thioredoxin → H2O + DGDP C10H12N5O10P2 + Oxidized thioredoxin  (cytosol)

43. Ribonucleoside triphosphate reductase  ATP, EC 1.17.4.2
   ATP C10H12N5O13P3 + Reduced thioredoxin → H2O + DATP C10H12N5O12P3 + Oxidized thioredoxin  (cytosol)

44. Ribonucleoside triphosphate reductase  GTP, EC 1.17.4.2
   GTP C10H12N5O14P3 + Reduced thioredoxin → H2O + Oxidized thioredoxin + DGTP C10H12N5O13P3  (cytosol)

45. Nucleoside triphosphate pyrophosphorylase (dgtp), EC 3.6.1.-, 3.6.1.19, 3.6.1.9
   DGTP C10H12N5O13P3 + H2O → DGMP C10H12N5O7P + H+ + Diphosphate  (cytosol)

46. 5'-nucleotidase (dGMP), EC 3.1.3.5, 3.1.3.89
   DGMP C10H12N5O7P + H2O → Deoxyguanosine + Phosphate  (cytosol)

47. Thymidine kinase (ATP:thymidine), EC 2.7.1.145, 2.7.1.21
   ATP C10H12N5O13P3 + Thymidine C10H14N2O5 → ADP C10H12N5O10P2 + H+ + DTMP C10H13N2O8P  (cytosol)

48. CMP nucleosidase, EC 3.2.2.10
   CMP C9H12N3O8P + H2O → Cytosine + Alpha-D-Ribose 5-phosphate  (cytosol)

49. Cytosine deaminase, EC 3.5.4.1
   Cytosine + H2O + H+ → Ammonium + Uracil  (cytosol)

50. Cytidine deaminase, EC 3.5.4.5
   Cytidine + H2O + H+ → Uridine + Ammonium  (cytosol)

51. Cytidine kinase (GTP), EC 2.7.1.213, 2.7.1.48
   Cytidine + GTP C10H12N5O14P3 → H+ + CMP C9H12N3O8P + GDP C10H12N5O11P2  (cytosol)

52. Cytidylate kinase (CMP), EC 2.7.4.14, 2.7.4.25
   ATP C10H12N5O13P3 + CMP C9H12N3O8P ⇌ ADP C10H12N5O10P2 + CDP C9H12N3O11P2  (cytosol)

53. Nucleoside-diphosphate kinase (ATP:CDP), EC 2.7.4.6
   ATP C10H12N5O13P3 + CDP C9H12N3O11P2 ⇌ ADP C10H12N5O10P2 + CTP C9H12N3O14P3  (cytosol)

54. Ribonucleoside triphosphate reductase  CTP, EC 1.17.4.2
   CTP C9H12N3O14P3 + Reduced thioredoxin → H2O + DCTP C9H12N3O13P3 + Oxidized thioredoxin  (cytosol)

55. DCTP deaminase, EC 3.5.4.13
   DCTP C9H12N3O13P3 + H2O + H+ → Ammonium + DUTP C9H11N2O14P3  (cytosol)

56. Nucleoside-diphosphate kinase (ATP:dCDP), EC 2.7.4.6
   ATP C10H12N5O13P3 + DCDP C9H12N3O10P2 ⇌ ADP C10H12N5O10P2 + DCTP C9H12N3O13P3  (cytosol)

57. Nucleoside triphosphate pyrophosphorylase (dctp), EC 3.6.1.12, 3.6.1.65, 3.6.1.9
   DCTP C9H12N3O13P3 + H2O → H+ + Diphosphate + DCMP C9H12N3O7P  (cytosol)

58. 5'-nucleotidase (dCMP), EC 3.1.3.5, 3.1.3.89
   DCMP C9H12N3O7P + H2O → Deoxycytidine + Phosphate  (cytosol)

59. Ribonucleoside-diphosphate reductase (CDP), EC 1.17.4.1
   CDP C9H12N3O11P2 + Reduced thioredoxin → DCDP C9H12N3O10P2 + H2O + Oxidized thioredoxin  (cytosol)

60. 5'-nucleotidase (CMP), EC 3.1.3.5, 3.1.3.91
   CMP C9H12N3O8P + H2O → Phosphate + Cytidine  (cytosol)

Subsystem: Nucleotide Salvage Pathway